A KEGG organism pathway
Organism: Agrococcus sp. SL85 (Prokaryotes > Bacteria > Actinomycetota > Agrococcus)
The steps and any description are KEGG's general ones. This genome's genes are matched to them by orthology.
Only part of this genome's gene assignments is listed here.

Interactions and regulation (reference wiring, genes placed by orthology)
* mtrB activates mtrA by phosphorylation.

Genes
* mtrB (OVA14_01325): two-component system, OmpR family, sensor histidine kinase MtrB [K07654; EC 2.7.13.3]
* mtrA (OVA14_01330): two-component system, OmpR family, response regulator MtrA [K07670]

The pathway described above: Two-component system - Agrococcus sp. SL85
KEGG pathway agrs02020
Class: Environmental Information Processing > Signal transduction

Two-component signal transduction systems enable bacteria to sense, respond, and adapt to changes in their environment or in their intracellular state. Each two-component system consists of a sensor protein-histidine kinase (HK) and a response regulator (RR). In the prototypical two-component pathway, the sensor HK phosphorylates its own conserved His residue in response to a signal(s) in the environment. Subsequently, the phosphoryl group of HK is transferred onto a specific Asp residue on the RR. The activated RR can then effect changes in cellular physiology, often by regulating gene expression. Two-component pathways thus often enable cells to sense and respond to stimuli by inducing changes in transcription.
